# Nitrotoluene degradation - Neomoorella thermoacetica DSM 521
KEGG pathway mtho00633
Organism: Neomoorella thermoacetica DSM 521 (Prokaryotes > Bacteria > Clostridia > Neomoorella)
Genes are placed on KEGG's reference pathway by orthology. The organism may not use every step.
Class: Metabolism > Xenobiotics biodegradation and metabolism

## Reactions
  2,4-Diamino-6-nitrotoluene <=> 2,4-Diamino-6-hydroxylaminotoluene (R08034, EC 1.2.7.1, 1.2.7.4). Catalysed by pyruvate ferredoxin oxidoreductase alpha subunit: porA1 (MOTHE_c03070), porA2 (MOTHE_c19600); pyruvate ferredoxin oxidoreductase beta subunit: padI (MOTHE_c03080), porB1 (MOTHE_c15890), porB2 (MOTHE_c19590); pyruvate ferredoxin oxidoreductase delta subunit: porD1 (MOTHE_c03060), porD3 (MOTHE_c19610); pyruvate ferredoxin oxidoreductase gamma subunit: padE (MOTHE_c03050), porC2 (MOTHE_c19620); anaerobic carbon-monoxide dehydrogenase iron sulfur subunit: cooF (MOTHE_c12740); anaerobic carbon-monoxide dehydrogenase catalytic subunit: MOTHE_c11790, cooS1 (MOTHE_c20130).
  2,4-Diamino-6-hydroxylaminotoluene <=> 2,4,6-Triaminotoluene (R08035, EC 1.8.1.22). Catalysed by dissimilatory sulfite reductase alpha subunit: dsvA1 (MOTHE_c16000), dsvA2 (MOTHE_c16360); dissimilatory sulfite reductase beta subunit: dsvB1 (MOTHE_c15990), dsvB2 (MOTHE_c16350).

## Compounds on the reference map, across all species
4-Cresol; (S)-Methylmalonate semialdehyde; 2,4-Dinitrotoluene; 2,4-Diaminotoluene; Trinitrotoluene; 4-Hydroxylamino-2,6-dinitrotoluene; 2-Hydroxylamino-4,6-dinitrotoluene; 4-Amino-2,6-dinitrotoluene; 2-Amino-4,6-dinitrotoluene; 2,4-Diamino-6-nitrotoluene; 2,6-Diamino-4-nitrotoluene; 2-Amino-4-nitrotoluene; 2,4-Diamino-6-hydroxylaminotoluene; 2,4,6-Triaminotoluene; 2,4,6-Trihydroxytoluene; 2,4-Dihydroxylamino-6-nitrotoluene; 4-Amino-2-hydroxylamino-6-nitrotoluene; 4,4',6,6'-Tetranitro-2,2'-azoxytoluene; 2,4',6,6'-Tetranitro-2',4-azoxytoluene; 2,2',6,6'-Tetranitro-4,4'-azoxytoluene; 2-Amino-5-hydroxyl-4-hydroxylamino-6-nitrotoluene; 4-Acetamido-2-amino-6-nitrotoluene; 4-Methyl-5-nitrocatechol; 2-Hydroxy-5-methylquinone; 2,4,5-Trihydroxytoluene; cis,cis-2,4-Dihydroxy-5-methyl-6-oxo-2,4-hexadienoate; 4-Amino-2-nitrotoluene

## Related pathways
  Valine, leucine and isoleucine degradation
